Citric Acid Cycle in Escherichia coli str. K-12 substr. MG1655
Subsystem of model_PKT_iprop (anicetdji/metabolic-modelling), a genome-scale metabolic model of Escherichia coli str. K-12 substr. MG1655. It holds 14 reactions and 22 genes.
The model file names no subsystems; reactions are grouped by the subsystem or pathway that their identifiers have in BiGG, VMH, KEGG or MetaCyc, so a group may be only a fragment of its pathway.

1. fumarate reductase, EC 1.3.99.1
   2-Demethylmenaquinol 8 + Fumarate -> 2-Demethylmenaquinone 8 + Succinate  (cytoplasm)
   Genes: frdD and frdC and frdB and frdA

2. succinyl-CoA synthetase (ADP-forming), EC 6.2.1.5
   ATP + CoA + Succinate <-> ADP + Phosphate + Succinyl-CoA  (cytoplasm)
   Genes: sucC and sucD

3. 2-Oxogluterate dehydrogenase, EC 1.2.1.52, 1.2.4.2, 1.8.1.4
   2-Oxoglutarate + CoA + NAD+ <-> CO2 + NADH + Succinyl-CoA  (cytoplasm)
   Genes: lpd and sucA and sucB

4. fumarase, EC 4.2.1.2
   Fumarate + H2O <-> L-Malate  (cytoplasm)
   Genes: fumA or fumB or fumC

5. malate dehydrogenase, EC 1.1.1.299, 1.1.1.37
   L-Malate + NAD+ <-> H+ + NADH + Oxaloacetate  (cytoplasm)
   Genes: mdh

6. citrate synthase, EC 2.3.3.1, 2.3.3.16, 2.3.3.3
   Acetyl-CoA + H2O + Oxaloacetate -> Citrate + CoA + H+  (cytoplasm)
   Genes: gltA

7. aconitase (half-reaction A, Citrate hydro-lyase), EC 4.2.1.3
   Citrate <-> cis-Aconitate + H2O  (cytoplasm)
   Genes: acnB or acnA

8. aconitase (half-reaction B, Isocitrate hydro-lyase), EC 4.2.1.3
   cis-Aconitate + H2O <-> Isocitrate  (cytoplasm)
   Genes: acnB or acnA

9. isocitrate dehydrogenase (NADP), EC 1.1.1.42
   Isocitrate + NADP+ <-> 2-Oxoglutarate + CO2 + NADPH  (cytoplasm)
   Genes: icd

10. Citrate lyase, EC 4.1.3.6
   Citrate -> Acetate + Oxaloacetate  (cytoplasm)
   Genes: (citF and citE and citD) and citX

11. malate oxidase, EC 1.1.5.4
   L-Malate + O2 <-> Hydrogen peroxide + Oxaloacetate  (cytoplasm)

12. Malate dehydrogenase (ubiquinone 8 as acceptor)
   L-Malate + Ubiquinone-8 -> Oxaloacetate + Ubiquinol-8  (cytoplasm)
   Genes: mqo

13. Malate dehydrogenase (menaquinone 8 as acceptor)
   L-Malate + Menaquinone 8 -> Menaquinol 8 + Oxaloacetate  (cytoplasm)
   Genes: mqo

14. fumarate reductase
   Fumarate + Menaquinol 8 -> Menaquinone 8 + Succinate  (cytoplasm)
   Genes: frdD and frdC and frdB and frdA